One subsystem of Generated by homology with MetaCyc database (JunGeng/Microbiota-D3), a genome-scale metabolic model of Ruminococcaceae bacterium D16: 4 reactions and 5 genes.

1. (R)3-hydroxydecenoyl-[acp]-[acyl-carrier protein]hydro-lyase (trans-Delta2-decenoyl-[acyl-carrier-protein]-forming);(R)-3-hydroxydecanoyl-[acp] dehydratase;(3R)-3-hydroxydecanoyl-[acyl-carrier protein] dehydratase;3-hydroxydecanoyl-[acp] dehydrase;(3R)-3-hydroxydecanoyl-[acp] dehydratase;3-hydroxydecanoyl-[acyl-carrier-protein] dehydratase, EC 2.3.1.86, 2.3.1.85, 4.2.1.59
   (R)-3-Hydroxydecanoyl-[acyl-carrier protein] => O-(S-2E-decenoylpantetheine-4'-phosphoryl)-L-serine residue + H2O  (system)
   Genes: WP_008979935.1

2. trans-2-decenoyl-ACP isomerase;(2E)-dec-2-enoyl-[acp] isomerase;trans-2-decenoyl-[acyl-carrier-protein] isomerase;trans-2-decenoyl-[acyl-carrier protein] isomerase, EC 5.3.3.14
   O-(S-2E-decenoylpantetheine-4'-phosphoryl)-L-serine residue <=> Cis-delta-3-decenoyl-ACPs  (system)
   Genes: WP_008979935.1 or WP_008979940.1

3. (5Z)-3-oxo-dodec-5-enoyl-[acp] synthase;beta-keto-cis-Delta5-dodecenoyl-[acp] synthase, EC 2.3.1.179, 2.3.1.41
   Cis-delta-3-decenoyl-ACPs + Malonyl-acyl-carrierprotein- + H+ => Acyl carrier protein + CO2 + O-[S-3-oxo-(5Z-dodecenoylpantetheine)-4'-phosphoryl]-L-serine residue  (system)
   Genes: WP_020989455.1
   Evidence: PMID 11566998

4. 3-oxo-cis-Delta5-dodecenoyl-[acp] reductase, EC 1.1.1.100
   NADPH + H+ + O-[S-3-oxo-(5Z-dodecenoylpantetheine)-4'-phosphoryl]-L-serine residue => NADP+ + O-[S-(3R)-hydroxy-(5Z)-dodecenoylpantetheine-4'-phosphoryl]-L-serine residue  (system)
   Genes: WP_008981243.1 or WP_020989456.1

Subsystem: (5Z)-dodecenoate biosynthesis I